L-threonine degradation II in an organism or community that the file does not name
Subsystem of bsubtilis (hollowjellyfish0405/GEM-Analysis-gapseq-AlphaGEM-Zebrafish), a genome-scale metabolic model of an organism or community that the file does not name. It holds 3 reactions and 3 genes.

1. Acetyl-CoA:glycine C-acetyltransferase, EC 2.3.1.29
   Acetyl-CoA + Glycine <-> CoA + 2-Amino-acetoacetate  (cytosol)
   Genes: sp_O31777_O31777 or sp_P53556_P53556

2. Acetyl-CoA:glycine C-acetyltransferase, EC 2.3.1.29
   Acetyl-CoA + Glycine <-> CoA + L-2-Amino-acetoacetate  (cytosol)
   Genes: sp_O31777_O31777 or sp_P53556_P53556
   KEGG R00371; MetaNetX MNXR100313

3. L-Threonine:NAD+ oxidoreductase, EC 1.1.1.103
   NAD + L-Threonine -> H+ + NADH + L-2-Amino-acetoacetate  (cytosol)
   Genes: sp_O31776_O31776
   KEGG R01465; MetaNetX MNXR103402

Genes: sp_O31777_O31777, sp_P53556_P53556, sp_O31776_O31776